Organism: Saccharomyces cerevisiae S288C
Source: YMDB

Reactions of these enzymes among the pathway's metabolites:
1. PA(12:0/14:0) + Hydrogen Ion + Cytidine triphosphate => Pyrophosphate + CDP-DG(12:0/14:0); enzyme: Phosphatidate cytidylyltransferase (CDS1), Phosphatidate cytidylyltransferase, mitochondrial (TAM41)
2. CDP-DG(12:0/14:0) + Glycerol 3-phosphate => PGP(16:0/16:0) + Hydrogen Ion + Cytidine monophosphate; enzyme: CDP-diacylglycerol--glycerol-3-phosphate 3-phosphatidyltransferase (PGS1)
3. PGP(16:0/16:0) + water => phosphate + PG(16:0/16:0); enzyme: Phosphatidylglycerophosphatase GEP4, mitochondrial (GEP4)
4. PG(16:0/16:0) + CDP-DG(18:0/28:1(11Z)) => Cytidine monophosphate + Hydrogen Ion + CL(12:0/14:0/18:0/28:1(11Z)); enzyme: Cardiolipin synthase (CRD1)
5. CL(12:0/14:0/18:0/28:1(11Z)) => 1-MLCL(0:0/12:0/14:0/18:0); enzyme: Cld1p (N1P9W4)
6. 2-MLCL(12:0/14:0/18:0/0:0) => CL(12:0/14:0/18:0/28:1(11Z)); enzyme: Taz1p (N1NWI7)

Proteins:
Probable 1-acyl-sn-glycerol-3-phosphate acyltransferase (SLC1, YDL052C, P33333); Glycerol-3-phosphate O-acyltransferase 1 (GPT1, YBL011W, P32784); Glycerol-3-phosphate O-acyltransferase 2 (GPT2, YKR067W, P36148); Lysophospholipid acyltransferase (ALE1, YOR175C, Q08548); CDP-diacylglycerol--glycerol-3-phosphate 3-phosphatidyltransferase (PGS1, YCL004W, P25578); Phosphatidate cytidylyltransferase (CDS1, YBR029C, P38221); Cardiolipin synthase (CRD1, YDL142C, Q07560); Lipase 5 (TGL5, YOR081C, Q12043); Lipase 4 (TGL4, YKR089C, P36165); Phosphatidylglycerophosphatase GEP4, mitochondrial (GEP4, YHR100C, P38812); Taz1p (N1NWI7); Cld1p (N1P9W4); Mitochondrial distribution and morphology protein 35 (MDM35, YKL053C-A, O60200); Mitochondrial distribution and morphology protein 10 (MDM10, YAL010C, P18409); Maintenance of mitochondrial morphology protein 1 (MMM1, YLL006W, P41800); Mitochondrial distribution and morphology protein 34 (MDM34, YGL219C, P53083); Phosphatidate cytidylyltransferase, mitochondrial (TAM41, YGR046W, P53230); Protein UPS1, mitochondrial (UPS1, YLR193C, Q05776); Lysophosphatidic acid:oleoyl-CoA acyltransferase 1 (LOA1, YPR139C, Q06508); Mitochondrial distribution and morphology protein 12 (MDM12, YOL009C, Q92328)

Metabolites:
Coenzyme A; Glycerol 3-phosphate; Pyrophosphate; LPA(16:0/0:0); Cytidine triphosphate; Palmityl-CoA; Dihydroxyacetone phosphate; Cytidine monophosphate; NADPH; NADP; hexadec-2-enoyl-CoA; palmitoyl-CoA; hydron; water; phosphate; PA(16:0/16:1(9Z)); CL(12:0/14:0/18:0/28:1(11Z)); 1-MLCL(0:0/12:0/14:0/18:0); 2-MLCL(12:0/14:0/18:0/0:0); CDP-DG(12:0/14:0); CDP-DG(18:0/28:1(11Z)); PA(12:0/14:0); PGP(16:0/16:0); PG(16:0/16:0); Glycerone phosphate

Pathway: Cardiolipin Biosynthesis CL(12:0/14:0/18:0/28:1(11Z)) (PW006268)